A KEGG organism pathway
Organism: Shigella flexneri 2003036 (Prokaryotes > Bacteria > Enterobacteria > Shigella)
Projected from a reference pathway through KEGG orthologs, so not all of it need apply to this organism.

Genes:
- SFy_3735: ribonuclease III [K03685; EC 3.1.26.3]
- SFy_6199: oligoribonuclease [K13288; EC 3.1.-.-]

Name of this pathway: Ribosome biogenesis in eukaryotes - Shigella flexneri 2003036
KEGG pathway sfn03008
Class: Genetic Information Processing > Translation

Ribosomes are the cellular factories responsible for making proteins. In eukaryotes, ribosome biogenesis involves the production and correct assembly of four rRNAs and about 80 ribosomal proteins. It requires hundreds of factors not present in the mature particle. In the absence of these proteins, ribosome biogenesis is stalled and cell growth is terminated even under optimal growth conditions. The primary pre-rRNA transcript is assembled into the 90S pre-ribosome, which contains both 40S and 60S assembly factors. Within this complex, the pre-rRNA is cleaved. pre-60S ribosomes are subjected to several sequential processing steps in the nucleoplasm involving numerous assembly intermediates before it is exported to the cytoplasm and matured into the 60S ribosomal subunit. The pre-40S ribosome is matured to the small ribosomal subunit in the cytoplasm by cleavage.
